UTP and CTP dephosphorylation I in an organism or community that the file does not name
Subsystem of GCA_013393365.1 (dienerlab/2026_strain_course), a genome-scale metabolic model of an organism or community that the file does not name. It holds 4 reactions and 3 genes.

1. ATP phosphohydrolase (protein-secreting), EC 7.1.2.2
   H2O + ATP -> Phosphate + H+ + ADP  (cytosol)
   Genes: AP022321_1_1493

2. UTP:ammonia ligase(ADP-forming), EC 6.3.4.2
   NH3 + ATP + UTP -> Phosphate + 2 H+ + ADP + CTP  (cytosol)
   Genes: AP022321_1_1567

3. UTP:L-glutamine amido-ligase (ADP-forming), EC 6.3.4.2
   H2O + ATP + L-Glutamine + UTP -> Phosphate + 2 H+ + ADP + L-Glutamate + CTP  (cytosol)
   Genes: AP022321_1_1567

4. dCDP nucleotidohydrolase, EC 3.6.1.9, 3.6.1.12, 3.6.1.65
   H2O + dCDP -> Phosphate + 2 H+ + dCMP  (cytosol)
   Genes: AP022321_1_449